A KEGG organism pathway
Organism: Microbacterium sp. SGAir0570 (Prokaryotes > Bacteria > Actinomycetota > Microbacterium) (part 2 of 6)
Derived from the reference map by orthology, which does not show that the pathway is active here.

[Reaction sequence 14]
(5) UDP-N-acetyl-alpha-D-glucosamine <=> UDP-N-acetyl-3-(1-carboxyvinyl)-D-glucosamine. Phosphoenolpyruvate + UDP-N-acetyl-alpha-D-glucosamine <=> UDP-N-acetyl-3-(1-carboxyvinyl)-D-glucosamine + Orthophosphate (R00660, EC 2.5.1.7). Catalysed by UDP-N-acetylglucosamine 1-carboxyvinyltransferase: murA (C1N74_07410).
(6) UDP-N-acetyl-3-(1-carboxyvinyl)-D-glucosamine <=> UDP-N-acetylmuramate. UDP-N-acetylmuramate + NAD+ <=> UDP-N-acetyl-3-(1-carboxyvinyl)-D-glucosamine + NADH + H+ (R03191, EC 1.3.1.98). Catalysed by UDP-N-acetylmuramate dehydrogenase: C1N74_04220. Alternatively: UDP-N-acetylmuramate + NADP+ <=> UDP-N-acetyl-3-(1-carboxyvinyl)-D-glucosamine + NADPH + H+ (R03192, EC 1.3.1.98). Catalysed by UDP-N-acetylmuramate dehydrogenase: C1N74_04220.

[Reaction sequence 15]
(1) Acetyl-CoA + Oxaloacetate <=> Citrate. Reaction R00351 (C1N74_08910, C1N74_02375), as in step 1 of reaction sequence 1.
(2) Citrate <=> cis-Aconitate. Reaction R01325 (acnA), as in step 2 of reaction sequence 1.
(3) cis-Aconitate <=> Isocitrate. Reaction R01900 (acnA), as in step 2 of reaction sequence 1.
(4) Isocitrate <=> Glyoxylate. Isocitrate <=> Succinate + Glyoxylate (R00479, EC 4.1.3.1). Catalysed by isocitrate/methylisocitrate lyase: C1N74_04265.
(5) Acetyl-CoA + Glyoxylate <=> (S)-Malate. (S)-Malate + CoA <=> Acetyl-CoA + H2O + Glyoxylate (R00472, EC 2.3.3.9). Catalysed by malate synthase: C1N74_04260.
(6) (S)-Malate <=> Oxaloacetate. Reaction R00342 (C1N74_01395), as in step 10 of reaction sequence 1.

[Reaction sequence 16]
(1) UDP <=> dUDP. Reaction R02018 (C1N74_09830, nrdF), as in step 7 of reaction sequence 11.
(2) dUDP <=> dUTP. Reaction R02331 (C1N74_08140), as in step 8 of reaction sequence 11.
(3) dUTP <=> dUMP. dUTP + H2O <=> dUMP + Diphosphate (R02100, EC 3.6.1.23). Catalysed by dUTP diphosphatase: C1N74_06600.
(4) dUMP <=> dTMP. 5,10-Methylenetetrahydrofolate + dUMP + NADPH + H+ <=> Tetrahydrofolate + dTMP + NADP+ (R06613, EC 2.1.1.148). Catalysed by thymidylate synthase (FAD): C1N74_05105.
(5) dTMP <=> dTDP. ATP + dTMP <=> ADP + dTDP (R02094, EC 2.7.4.9). Catalysed by dTMP kinase: C1N74_11000.
(6) dTDP <=> dTTP. ATP + dTDP <=> ADP + dTTP (R02093, EC 2.7.4.6). Catalysed by nucleoside-diphosphate kinase: C1N74_08140.

[Reaction sequence 17]
(1) L-Glutamate <=> N-Acetyl-L-glutamate. Acetyl-CoA + L-Glutamate <=> CoA + N-Acetyl-L-glutamate (R00259, EC 2.3.1.1). Catalysed by amino-acid N-acetyltransferase: C1N74_14615; glutamate N-acetyltransferase / amino-acid N-acetyltransferase: C1N74_05335.
(2) N-Acetyl-L-glutamate <=> N-Acetyl-L-glutamate 5-phosphate. ATP + N-Acetyl-L-glutamate <=> ADP + N-Acetyl-L-glutamate 5-phosphate (R02649, EC 2.7.2.8). Catalysed by acetylglutamate kinase: argB (C1N74_05340).
(3) N-Acetyl-L-glutamate 5-phosphate <=> N-Acetyl-L-glutamate 5-semialdehyde. N-Acetyl-L-glutamate 5-semialdehyde + Orthophosphate + NADP+ <=> N-Acetyl-L-glutamate 5-phosphate + NADPH + H+ (R03443, EC 1.2.1.38). Catalysed by N-acetyl-gamma-glutamyl-phosphate reductase: C1N74_05330.
(4) N-Acetyl-L-glutamate 5-semialdehyde <=> N-Acetylornithine. N-Acetylornithine + 2-Oxoglutarate <=> N-Acetyl-L-glutamate 5-semialdehyde + L-Glutamate (R02283, EC 2.6.1.11). Catalysed by acetylornithine/N-succinyldiaminopimelate aminotransferase: C1N74_05345.
(5) N-Acetylornithine <=> L-Ornithine. N-Acetylornithine + L-Glutamate <=> L-Ornithine + N-Acetyl-L-glutamate (R02282, EC 2.3.1.35). Catalysed by glutamate N-acetyltransferase / amino-acid N-acetyltransferase: C1N74_05335.

[Reaction sequence 18]
(1) IMP <=> Xanthosine 5'-phosphate. IMP + NAD+ + H2O <=> Xanthosine 5'-phosphate + NADH + H+ (R01130, EC 1.1.1.205). Catalysed by IMP dehydrogenase: C1N74_13145, C1N74_13165.
(2) Xanthosine 5'-phosphate <=> GMP. ATP + Xanthosine 5'-phosphate + Ammonia <=> AMP + Diphosphate + GMP (R01230, EC 6.3.5.2). Catalysed by GMP synthase (glutamine-hydrolysing): C1N74_05675, C1N74_13130, C1N74_14345. Alternatively: ATP + Xanthosine 5'-phosphate + L-Glutamine + H2O <=> AMP + Diphosphate + GMP + L-Glutamate (R01231, EC 6.3.5.2). Catalysed by GMP synthase (glutamine-hydrolysing): C1N74_05675, C1N74_13130, C1N74_14345.
(3) GMP <=> GDP. ATP + GMP <=> ADP + GDP (R00332, EC 2.7.4.8). Catalysed by guanylate kinase: C1N74_08690.
(4) GDP <=> GTP. ATP + GDP <=> ADP + GTP (R00330, EC 2.7.4.6). Catalysed by nucleoside-diphosphate kinase: C1N74_08140.

[Reaction sequence 19]
(1) UMP <=> UDP. ATP + UMP <=> ADP + UDP (R00158, EC 2.7.4.22). Catalysed by uridylate kinase: C1N74_07730.
(2) UDP <=> UTP. ATP + UDP <=> ADP + UTP (R00156, EC 2.7.4.6). Catalysed by nucleoside-diphosphate kinase: C1N74_08140.
(3) UTP <=> CTP. ATP + UTP + Ammonia <=> ADP + Orthophosphate + CTP (R00571, EC 6.3.4.2). Catalysed by CTP synthase: C1N74_13080. Alternatively: ATP + UTP + L-Glutamine + H2O <=> ADP + Orthophosphate + CTP + L-Glutamate (R00573, EC 6.3.4.2). Catalysed by CTP synthase: C1N74_13080.
(4) CTP <=> CDP. ATP + CDP <=> ADP + CTP (R00570, EC 2.7.4.6). Catalysed by nucleoside-diphosphate kinase: C1N74_08140.

[Reaction sequence 20]
(1) L-Aspartate <=> Iminoaspartate. L-Aspartate + Oxygen <=> Iminoaspartate + Hydrogen peroxide (R00481, EC 1.4.3.16). Catalysed by L-aspartate oxidase: nadB (C1N74_09040).
(2) Iminoaspartate <=> Quinolinate. Quinolinate + 2 H2O + Orthophosphate <=> Iminoaspartate + Glycerone phosphate (R04292, EC 2.5.1.72). Catalysed by quinolinate synthase: C1N74_09035.
(3) Quinolinate <=> Nicotinate D-ribonucleotide. Nicotinate D-ribonucleotide + Diphosphate + CO2 <=> Quinolinate + 5-Phospho-alpha-D-ribose 1-diphosphate (R03348, EC 2.4.2.19). Catalysed by nicotinate-nucleotide pyrophosphorylase (carboxylating): C1N74_09045.
(4) Nicotinate D-ribonucleotide <=> Deamino-NAD+. ATP + Nicotinate D-ribonucleotide <=> Diphosphate + Deamino-NAD+ (R03005, EC 2.7.7.18). Catalysed by nicotinate-nucleotide adenylyltransferase: C1N74_08190.
(5) Deamino-NAD+ <=> NAD+. ATP + Deamino-NAD+ + L-Glutamine + H2O <=> AMP + Diphosphate + NAD+ + L-Glutamate (R00257, EC 6.3.5.1). Catalysed by NAD+ synthase (glutamine-hydrolysing): C1N74_03720.

[Reaction sequence 21]
(1) Pantothenate <=> D-4'-Phosphopantothenate. ATP + Pantothenate <=> ADP + D-4'-Phosphopantothenate (R03018, EC 2.7.1.33). Catalysed by type I pantothenate kinase: C1N74_13260.
(2) D-4'-Phosphopantothenate <=> (R)-4'-Phosphopantothenoyl-L-cysteine. CTP + D-4'-Phosphopantothenate + L-Cysteine <=> CMP + Diphosphate + (R)-4'-Phosphopantothenoyl-L-cysteine (R04231, EC 6.3.2.5). Catalysed by phosphopantothenoylcysteine decarboxylase / phosphopantothenate---cysteine ligase: coaBC (C1N74_11105).
(3) (R)-4'-Phosphopantothenoyl-L-cysteine <=> Pantetheine 4'-phosphate. (R)-4'-Phosphopantothenoyl-L-cysteine <=> Pantetheine 4'-phosphate + CO2 (R03269, EC 4.1.1.36). Catalysed by phosphopantothenoylcysteine decarboxylase / phosphopantothenate---cysteine ligase: coaBC.
(4) Pantetheine 4'-phosphate <=> Dephospho-CoA. ATP + Pantetheine 4'-phosphate <=> Diphosphate + Dephospho-CoA (R03035, EC 2.7.7.3). Catalysed by pantetheine-phosphate adenylyltransferase: C1N74_07455.
(5) Dephospho-CoA <=> CoA. ATP + Dephospho-CoA <=> ADP + CoA (R00130, EC 2.7.1.24). Catalysed by dephospho-CoA kinase: C1N74_06020.

[Reaction sequence 22]
(1) L-Glutamate <=> 4-Aminobutanoate. L-Glutamate <=> 4-Aminobutanoate + CO2 (R00261, EC 4.1.1.15). Catalysed by glutamate decarboxylase: C1N74_08250.
(2) 4-Aminobutanoate <=> Succinate semialdehyde. 4-Aminobutanoate + 2-Oxoglutarate <=> Succinate semialdehyde + L-Glutamate (R01648, EC 2.6.1.19). Catalysed by 4-aminobutyrate aminotransferase / (S)-3-amino-2-methylpropionate transaminase / 5-aminovalerate transaminase: gabT (C1N74_01685), gabT (C1N74_04280).
(3) Succinate semialdehyde <=> Succinate. Succinate semialdehyde + NAD+ + H2O <=> Succinate + NADH + H+ (R00713, EC 1.2.1.16). Catalysed by succinate-semialdehyde dehydrogenase / glutarate-semialdehyde dehydrogenase: C1N74_04305, C1N74_04310. Alternatively: Succinate semialdehyde + NADP+ + H2O <=> Succinate + NADPH + H+ (R00714, EC 1.2.1.16, 1.2.1.79). Catalysed by succinate-semialdehyde dehydrogenase / glutarate-semialdehyde dehydrogenase: C1N74_04305, C1N74_04310.

[Reaction sequence 23]
(1) IMP <=> N6-(1,2-Dicarboxyethyl)-AMP. GTP + IMP + L-Aspartate <=> GDP + Orthophosphate + N6-(1,2-Dicarboxyethyl)-AMP (R01135, EC 6.3.4.4). Catalysed by adenylosuccinate synthase: C1N74_00540.
(2) N6-(1,2-Dicarboxyethyl)-AMP <=> AMP. N6-(1,2-Dicarboxyethyl)-AMP <=> Fumarate + AMP (R01083, EC 4.3.2.2). Catalysed by adenylosuccinate lyase: C1N74_15260.
(3) AMP <=> ADP. ATP + AMP <=> 2 ADP (R00127, EC 2.7.4.3). Catalysed by adenylate kinase: C1N74_13990.
(4) ADP <=> ATP. ATP + NDP <=> ADP + Nucleoside triphosphate (R00331, EC 2.7.4.6). Catalysed by nucleoside-diphosphate kinase: C1N74_08140.

[Reaction sequence 24]
(1) alpha-D-Glucose <=> alpha-D-Glucose 6-phosphate. Reaction R01786 (C1N74_05740, C1N74_12620), as in step 1 of reaction sequence 5. Alternatively: Reaction R02189 (C1N74_06425), as in step 1 of reaction sequence 5.
(2) alpha-D-Glucose 6-phosphate <=> D-Glucose 1-phosphate. D-Glucose 1-phosphate <=> alpha-D-Glucose 6-phosphate (R00959, EC 5.4.2.2). Catalysed by phosphoglucomutase: C1N74_03055.
(3) D-Glucose 1-phosphate <=> UDP-glucose. UTP + D-Glucose 1-phosphate <=> Diphosphate + UDP-glucose (R00289, EC 2.7.7.9). Catalysed by UTP--glucose-1-phosphate uridylyltransferase: galU (C1N74_09960).

[Reaction sequence 25]
(1) Glycine + Lipoylprotein <=> [Protein]-S8-aminomethyldihydrolipoyllysine + CO2 (R03425, EC 1.4.4.2). Catalysed by glycine cleavage system P protein (glycine dehydrogenase): gcvP (C1N74_09010).
(2) [Protein]-S8-aminomethyldihydrolipoyllysine + Tetrahydrofolate <=> Dihydrolipoylprotein + 5,10-Methylenetetrahydrofolate + Ammonia (R04125, EC 2.1.2.10). Catalysed by glycine cleavage system T protein (aminomethyltransferase): gcvT (C1N74_09020).
(3) Dihydrolipoylprotein <=> Lipoylprotein. Dihydrolipoylprotein + NAD+ <=> Lipoylprotein + NADH + H+ (R03815, EC 1.8.1.4). Catalysed by dihydrolipoyl dehydrogenase: lpdA.
(4) From the substrate of step 2: Glycine + Tetrahydrofolate <=> Ammonia + 5,10-Methylenetetrahydrofolate. Glycine + Tetrahydrofolate + NAD+ <=> 5,10-Methylenetetrahydrofolate + Ammonia + CO2 + NADH + H+ (R01221, EC 1.4.1.27). Catalysed by glycine cleavage system P protein (glycine dehydrogenase): gcvP; dihydrolipoyl dehydrogenase: lpdA; glycine cleavage system T protein (aminomethyltransferase): gcvT; glycine cleavage system H protein: gcvH (C1N74_09015).

[Reaction sequence 26]
(1) D-Galactose <=> alpha-D-Galactose (R10619, EC 5.1.3.3). Catalysed by aldose 1-epimerase: C1N74_03415.
(2) alpha-D-Galactose <=> alpha-D-Galactose 1-phosphate. ATP + alpha-D-Galactose <=> ADP + alpha-D-Galactose 1-phosphate (R01092, EC 2.7.1.6). Catalysed by galactokinase: galK (C1N74_02760).
(3) alpha-D-Galactose 1-phosphate + UDP-glucose <=> UDP-alpha-D-galactose + D-Glucose 1-phosphate. UDP-glucose + alpha-D-Galactose 1-phosphate <=> D-Glucose 1-phosphate + UDP-alpha-D-galactose (R00955, EC 2.7.7.12). Catalysed by UDPglucose--hexose-1-phosphate uridylyltransferase: galT (C1N74_02765).
(4) UDP-alpha-D-galactose <=> UDP-glucose. UDP-glucose <=> UDP-alpha-D-galactose (R00291, EC 5.1.3.2). Catalysed by UDP-glucose 4-epimerase: galE (C1N74_02775).

[Reaction sequence 27]
(1) 3-Methyl-2-oxobutanoic acid + Acetyl-CoA <=> alpha-Isopropylmalate. alpha-Isopropylmalate + CoA <=> Acetyl-CoA + 3-Methyl-2-oxobutanoic acid + H2O (R01213, EC 2.3.3.13). Catalysed by 2-isopropylmalate synthase: leuA (C1N74_08360), C1N74_10285.
(2) alpha-Isopropylmalate => (2R,3S)-3-Isopropylmalate. alpha-Isopropylmalate <=> 2-Isopropylmaleate + H2O (R03968, EC 4.2.1.33). Catalysed by 3-isopropylmalate/(R)-2-methylmalate dehydratase large subunit: leuC (C1N74_07400); 3-isopropylmalate/(R)-2-methylmalate dehydratase small subunit: leuD (C1N74_07405). Then: (2R,3S)-3-Isopropylmalate <=> 2-Isopropylmaleate + H2O (R04001, EC 4.2.1.33). Catalysed by 3-isopropylmalate/(R)-2-methylmalate dehydratase large subunit: leuC; 3-isopropylmalate/(R)-2-methylmalate dehydratase small subunit: leuD.
(3) (2R,3S)-3-Isopropylmalate <=> 4-Methyl-2-oxopentanoate. (2R,3S)-3-Isopropylmalate + NAD+ <=> (2S)-2-Isopropyl-3-oxosuccinate + NADH + H+ (R04426, EC 1.1.1.85). Catalysed by 3-isopropylmalate dehydrogenase: C1N74_07280. Then: 4-Methyl-2-oxopentanoate + CO2 <=> (2S)-2-Isopropyl-3-oxosuccinate (R01652). Non-enzymatic.

[Reaction sequence 28]
(1) D-Glucose 1-phosphate <=> dTDP-glucose. dTTP + D-Glucose 1-phosphate <=> Diphosphate + dTDP-glucose (R02328, EC 2.7.7.24). Catalysed by glucose-1-phosphate thymidylyltransferase: rfbA (C1N74_12155).
(2) dTDP-glucose <=> dTDP-4-oxo-6-deoxy-D-glucose. dTDP-glucose <=> dTDP-4-oxo-6-deoxy-D-glucose + H2O (R06513, EC 4.2.1.46). Catalysed by dTDP-glucose 4,6-dehydratase: rfbB (C1N74_12175).
(3) dTDP-4-oxo-6-deoxy-D-glucose <=> dTDP-4-dehydro-beta-L-rhamnose (R06514, EC 5.1.3.13). Catalysed by dTDP-4-dehydrorhamnose 3,5-epimerase/reductase: C1N74_12180.
(4) dTDP-4-dehydro-beta-L-rhamnose <=> dTDP-L-rhamnose. dTDP-L-rhamnose + NADP+ <=> dTDP-4-dehydro-beta-L-rhamnose + NADPH + H+ (R02777, EC 1.1.1.133). Catalysed by dTDP-4-dehydrorhamnose 3,5-epimerase/reductase: C1N74_12180.

[Reaction sequence 29 (genes listed for only part of it)]
(1) D-Glucose 1-phosphate <=> UDP-glucose. Reaction R00289 (galU), as in step 3 of reaction sequence 24.
(2) UDP-glucose <=> Amylose. UDP-glucose + Amylose <=> UDP + Amylose (R00292, EC 2.4.1.11). Catalysed by glycogen synthase: C1N74_03180.
(3) From the substrate of step 1: D-Glucose 1-phosphate <=> ADP-glucose. ATP + D-Glucose 1-phosphate <=> Diphosphate + ADP-glucose (R00948, EC 2.7.7.27). Catalysed by glucose-1-phosphate adenylyltransferase: C1N74_06230.
(4) ADP-glucose <=> Amylose. Reaction R02421. No gene is listed for this step.
(5) Amylose <=> Starch (R02110, EC 2.4.1.18). Catalysed by 1,4-alpha-glucan branching enzyme: C1N74_07780.

[Reaction sequence 30]
(1) Octanoyl-[acp] <=> [Lipoyl-carrier protein E2]-N6-octanoyl-L-lysine. Octanoyl-[acp] + Lipoyl-carrier protein E2 <=> [Lipoyl-carrier protein E2]-N6-octanoyl-L-lysine + Acyl-carrier protein (R12427, EC 2.3.1.181). Catalysed by lipoyl(octanoyl) transferase: C1N74_07515.
(2) [Lipoyl-carrier protein E2]-N6-octanoyl-L-lysine <=> Enzyme N6-(dihydrolipoyl)lysine. [Lipoyl-carrier protein E2]-N6-octanoyl-L-lysine + [Fe-S] cluster scaffold protein carrying a [4Fe-4S]2+ cluster + 2 S-Adenosyl-L-methionine + 2 Reduced [2Fe-2S] ferredoxin + 8 H+ <=> Enzyme N6-(dihydrolipoyl)lysine + [Fe-S] cluster scaffold protein + 2 Hydrogen sulfide + 4 Fe2+ + 2 L-Methionine + 2 5'-Deoxyadenosine + 2 Oxidized [2Fe-2S] ferredoxin (R12423, EC 2.8.1.8). Catalysed by lipoyl synthase: lipA (C1N74_07510).
(3) From the substrate of step 1: Octanoyl-[acp] <=> [Glycine cleavage system H]-N6-octanoyl-L-lysine. Octanoyl-[acp] + Glycine cleavage system H <=> [Glycine cleavage system H]-N6-octanoyl-L-lysine + Acyl-carrier protein (R12428, EC 2.3.1.181). Catalysed by lipoyl(octanoyl) transferase: C1N74_07515.
(4) [Glycine cleavage system H]-N6-octanoyl-L-lysine <=> Dihydrolipoylprotein. [Glycine cleavage system H]-N6-octanoyl-L-lysine + [Fe-S] cluster scaffold protein carrying a [4Fe-4S]2+ cluster + 2 S-Adenosyl-L-methionine + 2 Reduced [2Fe-2S] ferredoxin + 8 H+ <=> Dihydrolipoylprotein + [Fe-S] cluster scaffold protein + 2 Hydrogen sulfide + 4 Fe2+ + 2 L-Methionine + 2 5'-Deoxyadenosine + 2 Oxidized [2Fe-2S] ferredoxin (R12424, EC 2.8.1.8). Catalysed by lipoyl synthase: lipA.

[Reaction sequence 31]
(1) 3-Phospho-D-glycerate <=> 3-Phosphonooxypyruvate. 3-Phospho-D-glycerate + NAD+ <=> 3-Phosphonooxypyruvate + NADH + H+ (R01513, EC 1.1.1.95). Catalysed by D-3-phosphoglycerate dehydrogenase / 2-oxoglutarate reductase: C1N74_07265, C1N74_15440.
(2) 3-Phosphonooxypyruvate <=> O-Phospho-L-serine. O-Phospho-L-serine + 2-Oxoglutarate <=> 3-Phosphonooxypyruvate + L-Glutamate (R04173, EC 2.6.1.52). Catalysed by phosphoserine aminotransferase: C1N74_10355.
(3) O-Phospho-L-serine <=> L-Serine. O-Phospho-L-serine + H2O <=> L-Serine + Orthophosphate (R00582, EC 3.1.3.3). Catalysed by phosphoserine phosphatase: serB (C1N74_06225).

[Reaction sequence 32]
(1) Dimethylallyl diphosphate + Isopentenyl diphosphate <=> Geranyl diphosphate. Dimethylallyl diphosphate + Isopentenyl diphosphate <=> Diphosphate + Geranyl diphosphate (R01658, EC 2.5.1.1). Catalysed by geranylgeranyl diphosphate synthase, type I: C1N74_05775; geranylgeranyl diphosphate synthase, type II: C1N74_06915.
(2) Geranyl diphosphate + Isopentenyl diphosphate <=> trans,trans-Farnesyl diphosphate. Geranyl diphosphate + Isopentenyl diphosphate <=> Diphosphate + trans,trans-Farnesyl diphosphate (R02003, EC 2.5.1.10). Catalysed by geranylgeranyl diphosphate synthase, type I: C1N74_05775; geranylgeranyl diphosphate synthase, type II: C1N74_06915.
(3) trans,trans-Farnesyl diphosphate + Isopentenyl diphosphate <=> Geranylgeranyl diphosphate. trans,trans-Farnesyl diphosphate + Isopentenyl diphosphate <=> Diphosphate + Geranylgeranyl diphosphate (R02061, EC 2.5.1.29). Catalysed by geranylgeranyl diphosphate synthase, type I: C1N74_05775; geranylgeranyl diphosphate synthase, type II: C1N74_06915.

[Reaction sequence 33]
(1) L-Glutamate <=> L-Glutamyl 5-phosphate. ATP + L-Glutamate <=> ADP + L-Glutamyl 5-phosphate (R00239, EC 2.7.2.11). Catalysed by glutamate 5-kinase: proB (C1N74_08175).
(2) L-Glutamyl 5-phosphate <=> L-Glutamate 5-semialdehyde. L-Glutamate 5-semialdehyde + Orthophosphate + NADP+ <=> L-Glutamyl 5-phosphate + NADPH + H+ (R03313, EC 1.2.1.41). Catalysed by glutamate-5-semialdehyde dehydrogenase: C1N74_08180.
(3) L-Glutamate 5-semialdehyde <=> (S)-1-Pyrroline-5-carboxylate. L-Glutamate 5-semialdehyde <=> (S)-1-Pyrroline-5-carboxylate + H2O (R03314). Non-enzymatic.
(4) (S)-1-Pyrroline-5-carboxylate <=> L-Proline. L-Proline + NADP+ <=> (S)-1-Pyrroline-5-carboxylate + NADPH + H+ (R01251, EC 1.5.1.2). Catalysed by pyrroline-5-carboxylate reductase: C1N74_03745.

[Reaction sequence 34]
(1) Carbamoyl phosphate + L-Ornithine <=> L-Citrulline. Carbamoyl phosphate + L-Ornithine <=> Orthophosphate + L-Citrulline (R01398, EC 2.1.3.3). Catalysed by ornithine carbamoyltransferase: argF (C1N74_05350).
(2) L-Citrulline + L-Aspartate <=> N-(L-Arginino)succinate. ATP + L-Citrulline + L-Aspartate <=> AMP + Diphosphate + N-(L-Arginino)succinate (R01954, EC 6.3.4.5). Catalysed by argininosuccinate synthase: C1N74_00320.
(3) N-(L-Arginino)succinate <=> L-Arginine + Fumarate. N-(L-Arginino)succinate <=> Fumarate + L-Arginine (R01086, EC 4.3.2.1). Catalysed by argininosuccinate lyase: argH (C1N74_05360).

[Reaction sequence 35]
(1) D-Fructose 6-phosphate <=> D-Mannose 6-phosphate. D-Mannose 6-phosphate <=> D-Fructose 6-phosphate (R00772, EC 5.3.1.8). Catalysed by mannose-6-phosphate isomerase: manA (C1N74_12060).
(2) D-Mannose 6-phosphate <=> D-Mannose 1-phosphate (R01818, EC 5.4.2.8). Catalysed by phosphomannomutase: C1N74_12305.
(3) D-Mannose 1-phosphate <=> GDP-mannose. GTP + D-Mannose 1-phosphate <=> Diphosphate + GDP-mannose (R00885, EC 2.7.7.13). Catalysed by mannose-1-phosphate guanylyltransferase: C1N74_12395.

[Reaction sequence 36]
(1) L-Serine <=> O-Acetyl-L-serine. L-Serine + Acetyl-CoA <=> O-Acetyl-L-serine + CoA (R00586, EC 2.3.1.30). Catalysed by serine O-acetyltransferase: cysE (C1N74_11475).
(2) O-Acetyl-L-serine + Hydrogen sulfide <=> L-Cysteine. O-Acetyl-L-serine + Hydrogen sulfide <=> L-Cysteine + Acetate (R00897, EC 2.5.1.47). Catalysed by cysteine synthase: cysK (C1N74_11470).

[Reaction sequence 37]
(1) Acetyl-CoA <=> Acetyl phosphate. Acetyl-CoA + Orthophosphate <=> CoA + Acetyl phosphate (R00230, EC 2.3.1.8). Catalysed by phosphate acetyltransferase: C1N74_04880.
(2) Acetyl phosphate <=> Acetate. ATP + Acetate <=> ADP + Acetyl phosphate (R00315, EC 2.7.2.1). Catalysed by acetate kinase: C1N74_04885.

[Reaction sequence 38]
(1) Starch <=> D-Glucose 1-phosphate. Starch + Orthophosphate <=> Amylose + D-Glucose 1-phosphate (R02111, EC 2.4.1.1). Catalysed by glycogen phosphorylase: C1N74_10545; 4-alpha-glucanotransferase: malQ (C1N74_15890); glycogen debranching enzyme: glgX (C1N74_07790).
(2) D-Glucose 1-phosphate <=> D-Glucose 6-phosphate (R08639, EC 5.4.2.2). Catalysed by phosphoglucomutase: C1N74_03055.

[Reaction sequence 39]
(1) L-Proline <=> (S)-1-Pyrroline-5-carboxylate. L-Proline + Quinone <=> (S)-1-Pyrroline-5-carboxylate + Hydroquinone (R01253, EC 1.5.5.2). Catalysed by RHH-type transcriptional regulator, proline utilization regulon repressor / proline dehydrogenase / delta 1-pyrroline-5-carboxylate dehydrogenase: C1N74_02450.
(2) (S)-1-Pyrroline-5-carboxylate <=> L-Glutamate 5-semialdehyde. L-Glutamate 5-semialdehyde <=> (S)-1-Pyrroline-5-carboxylate + H2O (R03314). Non-enzymatic.
(3) L-Glutamate 5-semialdehyde <=> L-Glutamate. L-Glutamate 5-semialdehyde + NADP+ + H2O <=> L-Glutamate + NADPH + H+ (R13148, EC 1.2.1.88). Catalysed by RHH-type transcriptional regulator, proline utilization regulon repressor / proline dehydrogenase / delta 1-pyrroline-5-carboxylate dehydrogenase: C1N74_02450.

[Reaction sequence 40]
(1) GDP-mannose <=> GDP-4-dehydro-6-deoxy-D-mannose. GDP-mannose <=> GDP-4-dehydro-6-deoxy-D-mannose + H2O (R00888, EC 4.2.1.47). Catalysed by GDPmannose 4,6-dehydratase: gmd (C1N74_13325).
(2) GDP-4-dehydro-6-deoxy-D-mannose <=> GDP-L-fucose. GDP-L-fucose + NADP+ <=> GDP-4-dehydro-6-deoxy-D-mannose + NADPH + H+ (R05692, EC 1.1.1.271). Catalysed by GDP-L-fucose synthase: C1N74_13330.

[Reaction sequence 41 (genes listed for only part of it)]
(1) Palmitoyl-CoA <=> trans-Hexadec-2-enoyl-CoA. Palmitoyl-CoA + FAD <=> trans-Hexadec-2-enoyl-CoA + FADH2 (R01279, EC 1.3.3.6). Catalysed by acyl-CoA oxidase: C1N74_01315.
(2) trans-Hexadec-2-enoyl-CoA <=> (S)-3-Hydroxyhexadecanoyl-CoA. (S)-3-Hydroxyhexadecanoyl-CoA <=> trans-Hexadec-2-enoyl-CoA + H2O (R04738, EC 4.2.1.17). Catalysed by enoyl-CoA hydratase: C1N74_02385.
(3) (S)-3-Hydroxyhexadecanoyl-CoA <=> 3-Oxopalmitoyl-CoA. Reaction R04737. No gene is listed for this step.
(4) 3-Oxopalmitoyl-CoA <=> Tetradecanoyl-CoA + Acetyl-CoA. Tetradecanoyl-CoA + Acetyl-CoA <=> CoA + 3-Oxopalmitoyl-CoA (R03991, EC 2.3.1.16). Catalysed by acetyl-CoA acyltransferase: C1N74_06645.
(5) Tetradecanoyl-CoA <=> trans-Tetradec-2-enoyl-CoA. Tetradecanoyl-CoA + FAD <=> trans-Tetradec-2-enoyl-CoA + FADH2 (R03990, EC 1.3.3.6). Catalysed by acyl-CoA oxidase: C1N74_01315.
(6) trans-Tetradec-2-enoyl-CoA <=> (S)-3-Hydroxytetradecanoyl-CoA. (S)-3-Hydroxytetradecanoyl-CoA <=> trans-Tetradec-2-enoyl-CoA + H2O (R04740, EC 4.2.1.17). Catalysed by enoyl-CoA hydratase: C1N74_02385.
(7) (S)-3-Hydroxytetradecanoyl-CoA <=> 3-Oxotetradecanoyl-CoA. Reaction R04739. No gene is listed for this step.
(8) 3-Oxotetradecanoyl-CoA <=> Lauroyl-CoA + Acetyl-CoA. Lauroyl-CoA + Acetyl-CoA <=> CoA + 3-Oxotetradecanoyl-CoA (R03858, EC 2.3.1.16). Catalysed by acetyl-CoA acyltransferase: C1N74_06645.
(9) Lauroyl-CoA <=> 2-trans-Dodecenoyl-CoA. Lauroyl-CoA + FAD <=> 2-trans-Dodecenoyl-CoA + FADH2 (R03857, EC 1.3.3.6). Catalysed by acyl-CoA oxidase: C1N74_01315.
(10) 2-trans-Dodecenoyl-CoA <=> (S)-3-Hydroxydodecanoyl-CoA. (S)-3-Hydroxydodecanoyl-CoA <=> 2-trans-Dodecenoyl-CoA + H2O (R04170, EC 4.2.1.17). Catalysed by enoyl-CoA hydratase: C1N74_02385.
(11) (S)-3-Hydroxydodecanoyl-CoA <=> 3-Oxododecanoyl-CoA. Reaction R04741. No gene is listed for this step.
(12) 3-Oxododecanoyl-CoA <=> Decanoyl-CoA + Acetyl-CoA. Decanoyl-CoA + Acetyl-CoA <=> CoA + 3-Oxododecanoyl-CoA (R04742, EC 2.3.1.16). Catalysed by acetyl-CoA acyltransferase: C1N74_06645.
(13) Decanoyl-CoA <=> trans-Dec-2-enoyl-CoA. Decanoyl-CoA + FAD <=> trans-Dec-2-enoyl-CoA + FADH2 (R04754, EC 1.3.3.6). Catalysed by acyl-CoA oxidase: C1N74_01315.
(14) trans-Dec-2-enoyl-CoA <=> (S)-Hydroxydecanoyl-CoA. (S)-Hydroxydecanoyl-CoA <=> trans-Dec-2-enoyl-CoA + H2O (R04744, EC 4.2.1.17). Catalysed by enoyl-CoA hydratase: C1N74_02385.
(15) (S)-Hydroxydecanoyl-CoA <=> 3-Oxodecanoyl-CoA. Reaction R04743. No gene is listed for this step.
(16) 3-Oxodecanoyl-CoA <=> Octanoyl-CoA + Acetyl-CoA. Octanoyl-CoA + Acetyl-CoA <=> CoA + 3-Oxodecanoyl-CoA (R03778, EC 2.3.1.16). Catalysed by acetyl-CoA acyltransferase: C1N74_06645.
(17) Octanoyl-CoA <=> trans-Oct-2-enoyl-CoA. Octanoyl-CoA + FAD <=> trans-Oct-2-enoyl-CoA + FADH2 (R03777, EC 1.3.3.6). Catalysed by acyl-CoA oxidase: C1N74_01315.
(18) trans-Oct-2-enoyl-CoA <=> (S)-3-Hydroxyoctanoyl-CoA. (S)-3-Hydroxyoctanoyl-CoA <=> trans-Oct-2-enoyl-CoA + H2O (R04746, EC 4.2.1.17). Catalysed by enoyl-CoA hydratase: C1N74_02385.
(19) (S)-3-Hydroxyoctanoyl-CoA <=> 3-Oxooctanoyl-CoA. Reaction R04745. No gene is listed for this step.
(20) 3-Oxooctanoyl-CoA <=> Hexanoyl-CoA + Acetyl-CoA. Hexanoyl-CoA + Acetyl-CoA <=> CoA + 3-Oxooctanoyl-CoA (R04747, EC 2.3.1.16). Catalysed by acetyl-CoA acyltransferase: C1N74_06645.
(21) Hexanoyl-CoA <=> trans-Hex-2-enoyl-CoA. Hexanoyl-CoA + FAD <=> trans-Hex-2-enoyl-CoA + FADH2 (R04751, EC 1.3.3.6). Catalysed by acyl-CoA oxidase: C1N74_01315.
(22) trans-Hex-2-enoyl-CoA <=> (S)-Hydroxyhexanoyl-CoA. (S)-Hydroxyhexanoyl-CoA <=> trans-Hex-2-enoyl-CoA + H2O (R04749, EC 4.2.1.17). Catalysed by enoyl-CoA hydratase: C1N74_02385.
(23) (S)-Hydroxyhexanoyl-CoA <=> 3-Oxohexanoyl-CoA. Reaction R04748. No gene is listed for this step.
(24) 3-Oxohexanoyl-CoA <=> Butanoyl-CoA + Acetyl-CoA. Acetyl-CoA + Butanoyl-CoA <=> CoA + 3-Oxohexanoyl-CoA (R01177, EC 2.3.1.16, 2.3.1.9). Catalysed by acetyl-CoA C-acetyltransferase: C1N74_07210; acetyl-CoA acyltransferase: C1N74_06645.
(25) Butanoyl-CoA <=> Crotonoyl-CoA. Butanoyl-CoA + FAD <=> FADH2 + Crotonoyl-CoA (R01175, EC 1.3.3.6). Catalysed by acyl-CoA oxidase: C1N74_01315.
(26) Crotonoyl-CoA <=> (S)-3-Hydroxybutanoyl-CoA. (S)-3-Hydroxybutanoyl-CoA <=> Crotonoyl-CoA + H2O (R03026, EC 4.2.1.17). Catalysed by enoyl-CoA hydratase: C1N74_02385.
(27) (S)-3-Hydroxybutanoyl-CoA <=> Acetoacetyl-CoA. Reaction R01975. No gene is listed for this step.
(28) Acetoacetyl-CoA <=> Acetyl-CoA. Reaction R00238 (C1N74_07210, C1N74_06645), as in step 1 of reaction sequence 13.

[Reaction sequence 42 (genes listed for only part of it)]
(1) GTP <=> Formamidopyrimidine nucleoside triphosphate. GTP + H2O <=> Formamidopyrimidine nucleoside triphosphate (R00428, EC 3.5.4.16). Catalysed by GTP cyclohydrolase IA: C1N74_01525.
(2) Formamidopyrimidine nucleoside triphosphate <=> 2,5-Diaminopyrimidine nucleoside triphosphate. Formamidopyrimidine nucleoside triphosphate + H2O <=> 2,5-Diaminopyrimidine nucleoside triphosphate + Formate (R05046, EC 3.5.4.16). Catalysed by GTP cyclohydrolase IA: C1N74_01525.
(3) 2,5-Diaminopyrimidine nucleoside triphosphate <=> 2,5-Diamino-6-(5'-triphosphoryl-3',4'-trihydroxy-2'-oxopentyl)-amino-4-oxopyrimidine (R05048, EC 3.5.4.16). Catalysed by GTP cyclohydrolase IA: C1N74_01525.
(4) 2,5-Diamino-6-(5'-triphosphoryl-3',4'-trihydroxy-2'-oxopentyl)-amino-4-oxopyrimidine <=> 7,8-Dihydroneopterin 3'-triphosphate. 7,8-Dihydroneopterin 3'-triphosphate + H2O <=> 2,5-Diamino-6-(5'-triphosphoryl-3',4'-trihydroxy-2'-oxopentyl)-amino-4-oxopyrimidine (R04639, EC 3.5.4.16). Catalysed by GTP cyclohydrolase IA: C1N74_01525.
(5) 7,8-Dihydroneopterin 3'-triphosphate <=> Dihydroneopterin phosphate. Reaction R04638. No gene is listed for this step.
(6) Dihydroneopterin phosphate <=> 7,8-Dihydroneopterin. Reaction R04621. No gene is listed for this step.
Alternative to steps 5-6: 7,8-Dihydroneopterin 3'-triphosphate <=> 7,8-Dihydroneopterin. 7,8-Dihydroneopterin 3'-triphosphate + 3 H2O <=> 7,8-Dihydroneopterin + 3 Orthophosphate (R04620, EC 3.1.3.1). Catalysed by alkaline phosphatase: C1N74_12835.
(7) 7,8-Dihydroneopterin <=> 6-(Hydroxymethyl)-7,8-dihydropterin. 7,8-Dihydroneopterin <=> Glycolaldehyde + 6-(Hydroxymethyl)-7,8-dihydropterin (R03504, EC 4.1.2.25). Catalysed by 7,8-dihydroneopterin aldolase/epimerase/oxygenase: folB (C1N74_01535).
(8) 6-(Hydroxymethyl)-7,8-dihydropterin <=> 6-Hydroxymethyl-7,8-dihydropterin diphosphate. ATP + 6-(Hydroxymethyl)-7,8-dihydropterin <=> AMP + 6-Hydroxymethyl-7,8-dihydropterin diphosphate (R03503, EC 2.7.6.3). Catalysed by 2-amino-4-hydroxy-6-hydroxymethyldihydropteridine diphosphokinase: folK (C1N74_01540).
(9) From the product of step 7: 6-(Hydroxymethyl)-7,8-dihydropterin <=> Dihydropteroate. 6-(Hydroxymethyl)-7,8-dihydropterin + 4-Aminobenzoate <=> Dihydropteroate + H2O (R03066, EC 2.5.1.15). Catalysed by dihydropteroate synthase: folP (C1N74_01530).
(10) From the product of step 8: 6-Hydroxymethyl-7,8-dihydropterin diphosphate <=> Dihydropteroate. 6-Hydroxymethyl-7,8-dihydropterin diphosphate + 4-Aminobenzoate <=> Diphosphate + Dihydropteroate (R03067, EC 2.5.1.15). Catalysed by dihydropteroate synthase: folP.
(11) Dihydropteroate <=> Dihydrofolate. ATP + Dihydropteroate + L-Glutamate <=> ADP + Orthophosphate + Dihydrofolate (R02237, EC 6.3.2.12, 6.3.2.17). Catalysed by dihydrofolate synthase / folylpolyglutamate synthase: C1N74_08130.
(12) Dihydrofolate <=> Tetrahydrofolate. Reaction R00936 or R00939. No gene is listed for this step.

[Reaction sequence 43 (genes listed for only part of it)]
(1) L-Glutamate <=> L-Glutamyl-tRNA(Glu). tRNA(Glu) + L-Glutamate + ATP <=> L-Glutamyl-tRNA(Glu) + Diphosphate + AMP (R05578, EC 6.1.1.17). Catalysed by glutamyl-tRNA synthetase: C1N74_07310.
(2) L-Glutamyl-tRNA(Glu) <=> (S)-4-Amino-5-oxopentanoate. L-Glutamyl-tRNA(Glu) + NADPH + H+ <=> (S)-4-Amino-5-oxopentanoate + tRNA(Glu) + NADP+ (R04109, EC 1.2.1.70). Catalysed by glutamyl-tRNA reductase: C1N74_09540.
(3) (S)-4-Amino-5-oxopentanoate <=> 5-Aminolevulinate. 5-Aminolevulinate <=> (S)-4-Amino-5-oxopentanoate (R02272, EC 5.4.3.8). Catalysed by glutamate-1-semialdehyde 2,1-aminomutase: hemL (C1N74_09500).
(4) 5-Aminolevulinate <=> Porphobilinogen. 2 5-Aminolevulinate <=> Porphobilinogen + 2 H2O (R00036, EC 4.2.1.24). Catalysed by porphobilinogen synthase: C1N74_09505.
(5) Porphobilinogen <=> Hydroxymethylbilane. 4 Porphobilinogen + H2O <=> Hydroxymethylbilane + 4 Ammonia (R00084, EC 2.5.1.61). Catalysed by hydroxymethylbilane synthase: C1N74_09515.
(6) Hydroxymethylbilane <=> Uroporphyrinogen III. Hydroxymethylbilane <=> Uroporphyrinogen III + H2O (R03165, EC 4.2.1.75). Catalysed by uroporphyrinogen-III synthase: C1N74_02135, C1N74_09510.
(7) Uroporphyrinogen III <=> Coproporphyrinogen III. Uroporphyrinogen III <=> Coproporphyrinogen III + 4 CO2 (R03197, EC 4.1.1.37). Catalysed by uroporphyrinogen decarboxylase: C1N74_09535.
(8) Coproporphyrinogen III <=> Protoporphyrinogen IX. Reaction R03220 or R06895. No gene is listed for this step.
(9) Protoporphyrinogen IX <=> Protoporphyrin. Protoporphyrinogen IX + 3 Oxygen <=> Protoporphyrin + 3 Hydrogen peroxide (R03222, EC 1.3.3.4). Catalysed by protoporphyrinogen/coproporphyrinogen III oxidase: C1N74_02115, C1N74_09530.
(10) Protoporphyrin <=> Heme. Protoporphyrin + Fe2+ <=> Heme + 2 H+ (R00310, EC 4.98.1.1). Catalysed by protoporphyrin/coproporphyrin ferrochelatase: C1N74_09520.

[Reaction sequence 44 (genes listed for only part of it)]
(1) Acetyl-CoA <=> Pyruvate. Reaction R01196 or R10866. No gene is listed for this step.
(2) Pyruvate <=> Phosphoenolpyruvate. Reaction R00199 or R00206. No gene is listed for this step.
(3) Phosphoenolpyruvate <=> Oxaloacetate. Orthophosphate + Oxaloacetate <=> H2O + Phosphoenolpyruvate + CO2 (R00345, EC 4.1.1.31). Catalysed by phosphoenolpyruvate carboxylase: C1N74_09305.
Alternative to steps 2-3: Pyruvate <=> Oxaloacetate. ATP + Pyruvate + HCO3- <=> ADP + Orthophosphate + Oxaloacetate (R00344, EC 6.4.1.1). Catalysed by pyruvate carboxylase: C1N74_05720.
(4) Oxaloacetate <=> (S)-Malate. Reaction R00342 (C1N74_01395), as in step 10 of reaction sequence 1.
(5) (S)-Malate <=> Fumarate. Reaction R01082 (aspA), as in step 9 of reaction sequence 1.

The pathway described above: Metabolic pathways - Microbacterium sp. SGAir0570
KEGG pathway mics01100
